Metabolic pathways - Paraglaciecola hydrolytica S66
KEGG pathway phyd01100
Organism: Paraglaciecola hydrolytica S66
The steps and any description are KEGG's general ones. This genome's genes are matched to them by orthology.
Only part of this genome's gene assignments is listed here.
Class: Pathway map

[Proline degradation, proline => glutamate (module M00970, complete in this genome)]
(1) L-Proline <=> (S)-1-Pyrroline-5-carboxylate. L-Proline + Quinone <=> (S)-1-Pyrroline-5-carboxylate + Hydroquinone (R01253, EC 1.5.5.2). Catalysed by RHH-type transcriptional regulator, proline utilization regulon repressor / proline dehydrogenase / delta 1-pyrroline-5-carboxylate dehydrogenase: putA (AX660_10980).
(2) (S)-1-Pyrroline-5-carboxylate <=> L-Glutamate 5-semialdehyde. L-Glutamate 5-semialdehyde <=> (S)-1-Pyrroline-5-carboxylate + H2O (R03314). Non-enzymatic.
(3) L-Glutamate 5-semialdehyde <=> L-Glutamate. L-Glutamate 5-semialdehyde + NADP+ + H2O <=> L-Glutamate + NADPH + H+ (R13148, EC 1.2.1.88). Catalysed by RHH-type transcriptional regulator, proline utilization regulon repressor / proline dehydrogenase / delta 1-pyrroline-5-carboxylate dehydrogenase: putA.

[Further reactions]
- Fumarate <=> (S)-Malate. (S)-Malate <=> Fumarate + H2O (R01082, EC 4.2.1.2). Catalysed by fumarate hydratase, class II: aspA (AX660_18200).
- 5'-Phosphoribosyl-N-formylglycinamide <=> 2-(Formamido)-N1-(5'-phosphoribosyl)acetamidine. ATP + 5'-Phosphoribosyl-N-formylglycinamide + L-Glutamine + H2O <=> ADP + Orthophosphate + 2-(Formamido)-N1-(5'-phosphoribosyl)acetamidine + L-Glutamate (R04463, EC 6.3.5.3). Catalysed by phosphoribosylformylglycinamidine synthase: AX660_20230.
- L-Glutamyl-tRNA(Glu) <=> (S)-4-Amino-5-oxopentanoate. L-Glutamyl-tRNA(Glu) + NADPH + H+ <=> (S)-4-Amino-5-oxopentanoate + tRNA(Glu) + NADP+ (R04109, EC 1.2.1.70). Catalysed by glutamyl-tRNA reductase: hemA (AX660_04875).
- Glycine <=> Ammonia. Glycine + Tetrahydrofolate + NAD+ <=> 5,10-Methylenetetrahydrofolate + Ammonia + CO2 + NADH + H+ (R01221, EC 1.4.1.27). Catalysed by glycine cleavage system T protein (aminomethyltransferase): gcvT (AX660_18625).
- GTP <=> 2,5-Diamino-6-(5-phospho-D-ribosylamino)pyrimidin-4(3H)-one. GTP + 4 H2O <=> Formate + 2,5-Diamino-6-(5-phospho-D-ribosylamino)pyrimidin-4(3H)-one + 2 Orthophosphate (R00425, EC 3.5.4.25). Catalysed by 3,4-dihydroxy 2-butanone 4-phosphate synthase / GTP cyclohydrolase II: AX660_03045, AX660_14715.
- D-Ribulose 5-phosphate <=> L-3,4-Dihydroxybutan-2-one 4-phosphate. D-Ribulose 5-phosphate <=> L-3,4-Dihydroxybutan-2-one 4-phosphate + Formate (R07281, EC 4.1.99.12). Catalysed by 3,4-dihydroxy 2-butanone 4-phosphate synthase / GTP cyclohydrolase II: AX660_03045, AX660_14715.
- L-Aspartate <=> 4-Phospho-L-aspartate. ATP + L-Aspartate <=> ADP + 4-Phospho-L-aspartate (R00480, EC 2.7.2.4). Catalysed by bifunctional aspartokinase / homoserine dehydrogenase 1: thrA (AX660_05840).
- 2,3,4,5-Tetrahydrodipicolinate <=> N-Succinyl-2-L-amino-6-oxoheptanedioate. Succinyl-CoA + 2,3,4,5-Tetrahydrodipicolinate + H2O <=> CoA + N-Succinyl-2-L-amino-6-oxoheptanedioate (R04365, EC 2.3.1.117). Catalysed by 2,3,4,5-tetrahydropyridine-2,6-dicarboxylate N-succinyltransferase: AX660_21995.
- L-Aspartate 4-semialdehyde <=> L-Homoserine. L-Homoserine + NAD+ <=> L-Aspartate 4-semialdehyde + NADH + H+ (R01773, EC 1.1.1.3). Catalysed by bifunctional aspartokinase / homoserine dehydrogenase 1: thrA.
- L-Aspartate 4-semialdehyde <=> L-Homoserine. L-Homoserine + NADP+ <=> L-Aspartate 4-semialdehyde + NADPH + H+ (R01775, EC 1.1.1.3). Catalysed by bifunctional aspartokinase / homoserine dehydrogenase 1: thrA.
- (2S,3R)-3-Hydroxybutane-1,2,3-tricarboxylate <=> Succinate. (2S,3R)-3-Hydroxybutane-1,2,3-tricarboxylate <=> Pyruvate + Succinate (R00409, EC 4.1.3.30). Catalysed by methylisocitrate lyase: prpB (AX660_12790).
- N-Acetyl-L-citrulline <=> L-Citrulline. N-Acetyl-L-citrulline + H2O <=> Acetate + L-Citrulline (R09107, EC 3.5.1.16). Catalysed by acetylornithine deacetylase: AX660_21850.
- L-Citrulline + L-Aspartate <=> N-(L-Arginino)succinate. ATP + L-Citrulline + L-Aspartate <=> AMP + Diphosphate + N-(L-Arginino)succinate (R01954, EC 6.3.4.5). Catalysed by argininosuccinate synthase: AX660_21830.
- 2-Dehydro-3-deoxy-D-arabino-heptonate 7-phosphate <=> 3-Dehydroquinate. 2-Dehydro-3-deoxy-D-arabino-heptonate 7-phosphate <=> 3-Dehydroquinate + Orthophosphate (R03083, EC 4.2.3.4). Catalysed by 3-dehydroquinate synthase: AX660_13665.
- Orotate + 5-Phospho-alpha-D-ribose 1-diphosphate <=> Orotidine 5'-phosphate. Orotidine 5'-phosphate + Diphosphate <=> Orotate + 5-Phospho-alpha-D-ribose 1-diphosphate (R01870, EC 2.4.2.10). Catalysed by orotate phosphoribosyltransferase: pyrE (AX660_07495).
- dTMP <=> dTDP. ATP + dTMP <=> ADP + dTDP (R02094, EC 2.7.4.9). Catalysed by dTMP kinase: AX660_11155.
- alpha-D-Glucosamine 1-phosphate <=> N-Acetyl-alpha-D-glucosamine 1-phosphate. Acetyl-CoA + alpha-D-Glucosamine 1-phosphate <=> CoA + N-Acetyl-alpha-D-glucosamine 1-phosphate (R05332, EC 2.3.1.157). Catalysed by bifunctional UDP-N-acetylglucosamine pyrophosphorylase / glucosamine-1-phosphate N-acetyltransferase: glmU (AX660_06295).
- N-Acetyl-alpha-D-glucosamine 1-phosphate <=> UDP-N-acetyl-alpha-D-glucosamine. UTP + N-Acetyl-alpha-D-glucosamine 1-phosphate <=> Diphosphate + UDP-N-acetyl-alpha-D-glucosamine (R00416, EC 2.7.7.23). Catalysed by bifunctional UDP-N-acetylglucosamine pyrophosphorylase / glucosamine-1-phosphate N-acetyltransferase: glmU.
- N-Acetylornithine <=> L-Ornithine. N-Acetylornithine + H2O <=> Acetate + L-Ornithine (R00669, EC 3.5.1.16). Catalysed by acetylornithine deacetylase: AX660_21850.
- 4-Maleylacetoacetate <=> 4-Fumarylacetoacetate (R03181, EC 5.2.1.2). Catalysed by maleylacetoacetate isomerase: AX660_20995.
- Xanthosine 5'-phosphate <=> GMP. ATP + Xanthosine 5'-phosphate + Ammonia <=> AMP + Diphosphate + GMP (R01230, EC 6.3.5.2). Catalysed by GMP synthase (glutamine-hydrolysing): guaA (AX660_02270).
- Xanthosine 5'-phosphate <=> GMP. ATP + Xanthosine 5'-phosphate + L-Glutamine + H2O <=> AMP + Diphosphate + GMP + L-Glutamate (R01231, EC 6.3.5.2). Catalysed by GMP synthase (glutamine-hydrolysing): guaA.
- Sulfate <=> Adenylyl sulfate. ATP + Sulfate <=> Diphosphate + Adenylyl sulfate (R00529, EC 2.7.7.4). Catalysed by sulfate adenylyltransferase subunit 2: AX660_08090.
- [Protein]-S8-aminomethyldihydrolipoyllysine + Tetrahydrofolate <=> Dihydrolipoylprotein + 5,10-Methylenetetrahydrofolate + Ammonia (R04125, EC 2.1.2.10). Catalysed by glycine cleavage system T protein (aminomethyltransferase): gcvT.
- L-Glutamate <=> (S)-1-Pyrroline-5-carboxylate. (S)-1-Pyrroline-5-carboxylate + NAD+ + 2 H2O <=> L-Glutamate + NADH + H+ (R00707, EC 1.2.1.88). Catalysed by RHH-type transcriptional regulator, proline utilization regulon repressor / proline dehydrogenase / delta 1-pyrroline-5-carboxylate dehydrogenase: putA.
- L-erythro-4-Hydroxyglutamate <=> L-1-Pyrroline-3-hydroxy-5-carboxylate. L-1-Pyrroline-3-hydroxy-5-carboxylate + NAD+ + 2 H2O <=> L-erythro-4-Hydroxyglutamate + NADH + H+ (R04444, EC 1.2.1.88). Catalysed by RHH-type transcriptional regulator, proline utilization regulon repressor / proline dehydrogenase / delta 1-pyrroline-5-carboxylate dehydrogenase: putA.
- L-erythro-4-Hydroxyglutamate <=> L-1-Pyrroline-3-hydroxy-5-carboxylate. L-1-Pyrroline-3-hydroxy-5-carboxylate + NADP+ + 2 H2O <=> L-erythro-4-Hydroxyglutamate + NADPH + H+ (R04445, EC 1.2.1.88). Catalysed by RHH-type transcriptional regulator, proline utilization regulon repressor / proline dehydrogenase / delta 1-pyrroline-5-carboxylate dehydrogenase: putA.
- L-erythro-4-Hydroxyglutamate <=> L-4-Hydroxyglutamate semialdehyde. L-erythro-4-Hydroxyglutamate + NADH + H+ <=> L-4-Hydroxyglutamate semialdehyde + NAD+ + H2O (R05051, EC 1.2.1.88). Catalysed by RHH-type transcriptional regulator, proline utilization regulon repressor / proline dehydrogenase / delta 1-pyrroline-5-carboxylate dehydrogenase: putA.
- Glycolaldehyde <=> Glycolate. Glycolaldehyde + NAD+ + H2O <=> Glycolate + NADH + H+ (R01333, EC 1.2.1.21). Catalysed by lactaldehyde dehydrogenase / glycolaldehyde dehydrogenase: AX660_11460.
- Methylglyoxal <=> Pyruvate. Methylglyoxal + NAD+ + H2O <=> Pyruvate + NADH + H+ (R00203, EC 1.2.1.22). Catalysed by lactaldehyde dehydrogenase / glycolaldehyde dehydrogenase: AX660_11460.
- dUDP <=> dUMP. ATP + dUMP <=> ADP + dUDP (R02098, EC 2.7.4.9). Catalysed by dTMP kinase: AX660_11155.
- Urea <=> HCO3-. Urea + 2 H2O <=> HCO3- + 2 Ammonia (R13420, EC 3.5.1.5). Catalysed by urease subunit alpha: ureC (AX660_09460).
- L-Glutamate 5-semialdehyde <=> L-Glutamate. L-Glutamate 5-semialdehyde + NAD+ + H2O <=> L-Glutamate + NADH + H+ (R00245, EC 1.2.1.88). Catalysed by RHH-type transcriptional regulator, proline utilization regulon repressor / proline dehydrogenase / delta 1-pyrroline-5-carboxylate dehydrogenase: putA.
- (S)-Lactaldehyde <=> (S)-Lactate. (S)-Lactaldehyde + NAD+ + H2O <=> (S)-Lactate + NADH + H+ (R01446, EC 1.2.1.22). Catalysed by lactaldehyde dehydrogenase / glycolaldehyde dehydrogenase: AX660_11460.

[Other genes on the map]
- atpC (AX660_08575): F-type H+-transporting ATPase subunit epsilon [K02114]

[Modules complete in this genome]
- F-type ATPase, prokaryotes and chloroplasts (M00157)
- Proline degradation, proline => glutamate (M00970)
